AGORA2 Streptococcus agalactiae MRI Z1 023: Urea cycle
Organism: Streptococcus agalactiae MRI Z1 023
5 reactions and 5 genes.

1. L-Glutamate 5-Semialdehyde Dehydratase (Spontaneous)
   L-Glutamate 5-semialdehyde → 1-Pyrroline-5-carboxylate + Water + proton  (cytosol)
   Rhea 28237; KEGG R03314; MetaNetX MNXR99897

2. Glycine Amidinotransferase, Cytosolic, EC 2.1.4.1
   L-arginine + Glycine ⇌ guanidinoacetic acid + Ornithine  (cytosol)
   Genes: SAG0141_RS120360 or fsa or SAG0141_RS117455
   MetaNetX MNXR100312

3. ornithine carbamoyltransferase, EC 2.1.3.3
   Carbamoyl phosphate + Ornithine ⇌ L-citrulline + proton + hydrogenphosphate  (cytosol)
   Genes: 1154865.3.100_21.peg or 1154865.3.139_21.peg
   MetaNetX MNXR51003

4. Ornithine Decarboxylase, EC 4.1.1.17
   proton + Ornithine → Carbon dioxide + Putrescine  (cytosol)
   Rhea 22967; KEGG R00670; MetaNetX MNXR102209

5. Spermidine Synthase, EC 2.5.1.16
   S-Adenosylmethioninamine + Putrescine → 5-Methylthioadenosine + proton + Spermidine  (cytosol)
   KEGG R01920; MetaNetX MNXR95860